A KEGG organism pathway
Organism: Streptomyces sp. FR-008 (Prokaryotes > Bacteria > Actinomycetota > Streptomyces)
Projected from a reference pathway through KEGG orthologs, so not all of it need apply to this organism.
Only part of this genome's gene assignments is listed here.

## Reactions
  Sulfate <=> Adenylyl sulfate. ATP + Sulfate <=> Diphosphate + Adenylyl sulfate (R00529, EC 2.7.7.4). Catalysed by sulfate adenylyltransferase subunit 1: SFR_1016; sulfate adenylyltransferase subunit 2: cysD (SFR_1015).
  O-Acetyl-L-serine + Hydrogen sulfide => L-Cysteine. O-Acetyl-L-serine + Hydrogen sulfide <=> L-Cysteine + Acetate (R00897, EC 2.5.1.47). Catalysed by cysteine synthase: SFR_0343.
  O-Succinyl-L-homoserine + Hydrogen sulfide => Succinate + L-Homocysteine. O-Succinyl-L-homoserine + Hydrogen sulfide <=> L-Homocysteine + Succinate (R01288, EC 2.5.1.48). Catalysed by cystathionine gamma-synthase: metB (SFR_4746).
  Alkanesulfonate => Sulfite. Alkanesulfonate + Reduced FMN + Oxygen <=> Aldehyde + FMN + Sulfite + H2O (R07210, EC 1.14.14.5). Catalysed by alkanesulfonate monooxygenase: SFR_0257, ssuD (SFR_0459).
  Methanesulfonic acid => Sulfite. Methanesulfonic acid + Reduced FMN + Oxygen <=> FMN + Sulfite + H2O + Formaldehyde (R10206, EC 1.14.14.34, 1.14.14.5). Catalysed by alkanesulfonate monooxygenase: SFR_0257, ssuD.

The pathway described above: Sulfur metabolism - Streptomyces sp. FR-008
KEGG pathway stfr00920
Class: Metabolism > Energy metabolism

Sulfur is an essential element for life and the metabolism of organic sulfur compounds plays an important role in the global sulfur cycle. Sulfur occurs in various oxidation states ranging from +6 in sulfate to -2 in sulfide (H2S). Sulfate reduction can occur in both an energy consuming assimilatory pathway and an energy producing dissimilatory pathway. The assimilatory pathway, which is found in a wide range of organisms, produces reduced sulfur compounds for the biosynthesis of S-containing amino acids and does not lead to direct excretion of sulfide. In the dissimilatory pathway, which is restricted to obligatory anaerobic bacterial and archaeal lineages, sulfate (or sulfur) is the terminal electron acceptor of the respiratory chain producing large quantities of inorganic sulfide. Both pathways start from the activation of sulfate by reaction with ATP to form adenylyl sulfate (APS). In the assimilatory pathway APS is converted to 3'-phosphoadenylyl sulfate (PAPS) and then reduced to sulfite, and sulfite is further reduced to sulfide by the assimilatory sulfite reductase. In the dissimilatory pathway APS is directly reduced to sulfite, and sulfite is further reduced to sulfide by the dissimilatory sulfite reductase. The capacity for oxidation of sulfur is quite widespread among bacteria and archaea, comprising phototrophs and chemolithoautotrophs. The SOX (sulfur-oxidation) system is a well-known sulfur oxidation pathway and is found in both photosynthetic and non-photosynthetic sulfur-oxidizing bacteria. Green sulfur bacteria and purple sulfur bacteria carry out anoxygenic photosynthesis with reduced sulfur compounds such as sulfide and elemental sulfur, as well as thiosulfate (in some species with the SOX system), as the electron donor for photoautotrophic growth. In some chemolithoautotrophic sulfur oxidizers (such as Thiobacillus denitrificans), it has been suggested that dissimilatory sulfur reduction enzymes operate in the reverse direction, forming a sulfur oxidation pathway from sulfite to APS and then to sulfate.
